A KEGG organism pathway
Organism: Rhodopseudomonas palustris CGA009 (Prokaryotes > Bacteria > Alphaproteobacteria > Rhodopseudomonas)
Genes are placed on KEGG's reference pathway by orthology. The organism may not use every step.

Genes
* htpG (TX73_025025): molecular chaperone HtpG [K04079]
* TX73_015005: Hsp20/alpha crystallin family protein [K13993]

This pathway is Protein processing in endoplasmic reticulum - Rhodopseudomonas palustris CGA009.
KEGG pathway rpa04141
Class: Genetic Information Processing > Folding, sorting and degradation

The endoplasmic reticulum (ER) is a subcellular organelle where proteins are folded with the help of lumenal chaperones. Newly synthesized peptides enter the ER via the sec61 pore and are glycosylated. Correctly folded proteins are packaged into transport vesicles that shuttle them to the Golgi complex. Misfolded proteins are retained within the ER lumen in complex with molecular chaperones. Proteins that are terminally misfolded bind to BiP and are directed toward degradation through the proteasome in a process called ER-associated degradation (ERAD). Accumulation of misfolded proteins in the ER causes ER stress and activates a signaling pathway called the unfolded protein response (UPR). In certain severe situations, however, the protective mechanisms activated by the UPR are not sufficient to restore normal ER function and cells die by apoptosis.
